v4.1.2 (JBiaggi/GECKO): Porphyrin and chlorophyll metabolism
Organism: Yarrowia lipolytica
14 reactions and 13 genes.

reaction | equation | compartment | EC | gene rule | PMID
y000081: 5-aminolevulinate synthase | 25.8515 prot_Q6CCW0 [cytoplasm] + H+ [mitochondrion] + L-glycine [mitochondrion] + succinyl-CoA [mitochondrion] -> 5-aminolevulinate [mitochondrion] + CO2 [mitochondrion] + CoA [mitochondrion] | several | 2.3.1.37 | YALI0C06083g | -
y000479: glutamyl-tRNA synthetase | 10.0145 prot_Q6C4A4 + ATP + L-glutamate + tRNA(Glu) -> AMP + diphosphate + Glu-tRNA(Glu) | cytoplasm | 6.1.1.17 | YALI0E28468g | -
y000480: glutamyl-tRNA synthetase | 7.41351 prot_Q6C5H9 [cytoplasm] + ATP [mitochondrion] + L-glutamate [mitochondrion] + tRNA(Glu), mitchondrial [mitochondrion] -> AMP [mitochondrion] + diphosphate [mitochondrion] + Glu-tRNA(Glu) [mitochondrion] | several | 6.1.1.17 | YALI0E17919g | 7607232
y000935: porphobilinogen synthase | 0.647429 prot_Q6C0Y3 + 2 5-aminolevulinate -> H+ + 2 H2O + porphobilinogen | cytoplasm | 4.2.1.24 | YALI0F20790g | -
y000557: hydroxymethylbilane synthase | 41.0522 prot_Q6C097 + H2O + 4 porphobilinogen -> 4 ammonium + preuroporphyrinogen | cytoplasm | 2.5.1.61 | YALI0F26609g | -
y001083: uroporphyrinogen-III synthase | 0.00838639 prot_Q6C2A4 + preuroporphyrinogen -> H2O + uroporphyrinogen III | cytoplasm | 4.2.1.75 | YALI0F09449g | -
y001081: uroporphyrinogen decarboxylase (uroporphyrinogen III) | 36.8375 prot_Q6CDC5 + 4 H+ + uroporphyrinogen III -> 4 CO2 + coproporphyrinogen III | cytoplasm | 4.1.1.37 | YALI0C01716g | -
y000304: coproporphyrinogen oxidase (O2 required) | 846.683 prot_Q6C438 + coproporphyrinogen III + 2 H+ + oxygen -> 2 CO2 + 2 H2O + protoporphyrinogen | cytoplasm | 1.3.3.3 | YALI0E29975g | -
y001082: uroporphyrinogen methyltransferase | 0.436762 prot_Q6CI67 + 2 S-adenosyl-L-methionine + uroporphyrinogen III -> H+ + precorrin-2 + 2 S-adenosyl-L-homocysteine | cytoplasm | 2.1.1.107 | YALI0A01133g | -
y000998: sirohydrochlorin dehydrogenase | 177.086 prot_Q6C695 + NAD + precorrin-2 -> H+ + NADH + sirohydrochlorin | cytoplasm | 1.3.1.76, 4.99.1.4 | YALI0E11385g | 11980703
y000999: sirohydrochlorin ferrochetalase | 177.086 prot_Q6C695 + iron + sirohydrochlorin -> 3 H+ + siroheme | cytoplasm | 1.3.1.76, 4.99.1.4 | YALI0E11385g | 11980703
y000942: protoporphyrinogen oxidase | 1.15055 prot_Q6C826 [cytoplasm] + 3 oxygen [mitochondrion] + 2 protoporphyrinogen [mitochondrion] -> 6 H2O [mitochondrion] + 2 protoporphyrin [mitochondrion] | several | 1.3.3.4 | YALI0D23331g | -
y000436: ferrochelatase | 2.66925 prot_Q6C140 [cytoplasm] + iron [mitochondrion] + protoporphyrin [mitochondrion] -> ferroheme b [mitochondrion] + 2 H+ [mitochondrion] | several | 4.99.1.1 | YALI0F19470g | -
y000531: Heme O synthase | 93.6051 prot_Q6C0L2 [cytoplasm] + farnesyl diphosphate [mitochondrion] + ferroheme b [mitochondrion] + H2O [mitochondrion] -> diphosphate [mitochondrion] + heme o [mitochondrion] | several | 2.5.1.- | YALI0F23727g | 11788607